One subsystem of Path2Models BMID000000142478, a genome-scale metabolic model of Hydrogenobaculum sp. HO: 8 reactions and 7 genes.
The model assigns no subsystems; reactions are grouped by the KEGG pathway of their KEGG reaction, so a group may be only a fragment of its pathway. Arrows are two-way because the pipeline did not curate directions.

- beta-D-fructofuranose 6-phosphate(2-) ⇌ alpha-D-glucose 6-phosphate(2-) in the intracellular. alpha-D-Glucose 6-phosphate ketol-isomerase (EC 5.3.1.9), encoded by HydHO_0167.
- H(+) + alpha-D-glucose 6-phosphate(2-) + ADP ⇌ ATP + alpha-D-glucose in the intracellular. ATP:alpha-D-glucose 6-phosphotransferase (EC 2.7.1.1, 2.7.1.2), encoded by HydHO_1402.
- H2O + alpha-D-glucose 6-phosphate(2-) ⇌ phosphate + alpha-D-glucose in the intracellular. alpha-D-Glucose 6-phosphate phosphohydrolase (EC 3.1.3.9), encoded by HydHO_1402.
- H(+) + diphosphate(3-) + UDP-D-glucose(2-) ⇌ H(+) + UTP (3-) + alpha-D-glucose 1-phosphate(2-) in the intracellular. UTP:alpha-D-glucose-1-phosphate uridylyltransferase (EC 2.7.7.9), encoded by HydHO_0603.
- linear maltodextrin + alpha-D-glucose 1-phosphate(2-) ⇌ starch + phosphate in the intracellular. 1,4-alpha-D-Glucan:orthophosphate alpha-D-glucosyltransferase (EC 2.4.1.1), encoded by HydHO_1060.
- linear maltodextrin ⇌ starch in the intracellular. 1,4-alpha-D-Glucan:1,4-alpha-D-glucan 6-alpha-D-(1,4-alpha-D-glucano)-transferase (EC 2.4.1.18), encoded by HydHO_0604.
- H2O + UDP-D-glucose(2-) + 2 NAD(+) ⇌ 3 H(+) + 2 NADH(2-) + UDP-alpha-D-glucuronate(3-) in the intracellular. UDP-glucose:NAD+ 6-oxidoreductase (EC 1.1.1.22), encoded by HydHO_0489.
- linear maltodextrin + ADP ⇌ ADP-D-glucose + linear maltodextrin in the intracellular. ADP-glucose:1,4-alpha-D-glucan 4-alpha-D-glucosyltransferase (EC 2.4.1.21), encoded by HydHO_0004.

Subsystem: Starch and sucrose metabolism